One subsystem of iAF1260 (Alef125/Biology), a genome-scale metabolic model of an organism or community that the file does not name: 44 reactions.
The model file names no subsystems; reactions are grouped by the subsystem or pathway that their identifiers have in BiGG, VMH, KEGG or MetaCyc, so a group may be only a fragment of its pathway.

reaction | equation | compartment | EC | gene rule | PMID
Acetylornithine deacetylase | N2-Acetyl-L-ornithine + H2O → Ornithine + Acetate | cytosol | 3.5.1.14, 3.5.1.16 | - | -
Ornithine carbamoyltransferase | Carbamoyl phosphate + Ornithine ⇌ citr-L + H+ + Phosphate | cytosol | 2.1.3.3 | - | -
Argininosuccinate synthase | citr-L + asp-L + ATP C10H12N5O13P3 → AMP C10H12N5O7P + N(omega)-(L-Arginino)succinate + H+ + Diphosphate | cytosol | 6.3.4.5 | - | -
Argininosuccinate lyase | N(omega)-(L-Arginino)succinate ⇌ arg-L + Fumarate | cytosol | 4.3.2.1 | - | -
Arginine decarboxylase | arg-L + H+ → Agmatine + CO2 | cytosol | 4.1.1.19 | - | -
Agmatinase | Agmatine + H2O → Putrescine + Urea CH4N2O | cytosol | 3.5.3.11 | - | -
Putrescine Transaminase | 2-Oxoglutarate + Putrescine → 4-Aminobutanal + glu-L | cytosol | 2.6.1.29, 2.6.1.82 | - | -
Aminobutyraldehyde dehydrogenase | 4-Aminobutanal + H2O + Nicotinamide adenine dinucleotide → 4-Aminobutanoate + 2 H+ + Nicotinamide adenine dinucleotide - reduced | cytosol | 1.2.1.-, 1.2.1.19, 1.2.1.3 | - | -
4-aminobutyrate transaminase | 4-Aminobutanoate + 2-Oxoglutarate → glu-L + Succinic semialdehyde | cytosol | 2.6.1.19 | - | -
N-acetylglutamate synthase | Acetyl-CoA + glu-L → N-Acetyl-L-glutamate + Coenzyme A + H+ | cytosol | 2.3.1.1 | - | -
Acetylglutamate kinase | N-Acetyl-L-glutamate + ATP C10H12N5O13P3 → N-Acetyl-L-glutamyl 5-phosphate + ADP C10H12N5O10P2 | cytosol | 2.7.2.8 | - | -
N-acetyl-g-glutamyl-phosphate reductase | N-Acetyl-L-glutamate 5-semialdehyde + Nicotinamide adenine dinucleotide phosphate + Phosphate ⇌ N-Acetyl-L-glutamyl 5-phosphate + H+ + Nicotinamide adenine dinucleotide phosphate - reduced | cytosol | 1.2.1.38 | - | -
Acetylornithine transaminase | N2-Acetyl-L-ornithine + 2-Oxoglutarate ⇌ N-Acetyl-L-glutamate 5-semialdehyde + glu-L | cytosol | 2.6.1.11 | - | -
N-acetylornithine deacetylase | N-Acetyl-L-glutamate 5-semialdehyde + H2O → Acetate + L-Glutamate 5-semialdehyde | cytosol | - | - | -
L-glutamate 5-semialdehyde dehydratase (spontaneous) | L-Glutamate 5-semialdehyde → 1-Pyrroline-5-carboxylate + H2O + H+ | cytosol | - | - | -
1-pyrroline-5-carboxylate dehydrogenase | 1-Pyrroline-5-carboxylate + 2 H2O + Nicotinamide adenine dinucleotide → glu-L + H+ + Nicotinamide adenine dinucleotide - reduced | cytosol | 1.2.1.88, 1.5.1.12 | - | - Closed in the default model.
Glutamate 5-kinase | ATP C10H12N5O13P3 + glu-L → ADP C10H12N5O10P2 + L-Glutamate 5-phosphate | cytosol | 2.7.2.11 | - | -
Glutamate-5-semialdehyde dehydrogenase | L-Glutamate 5-phosphate + H+ + Nicotinamide adenine dinucleotide phosphate - reduced → L-Glutamate 5-semialdehyde + Nicotinamide adenine dinucleotide phosphate + Phosphate | cytosol | 1.2.1.41 | - | -
2-keto-4-methylthiobutyrate transamination | 2-keto-4-methylthiobutyrate + glu-L → 2-Oxoglutarate + met-L | cytosol | 2.6.1.5, 2.6.1.57 | - | -
Succinylornithine transaminase | 2-Oxoglutarate + N2-Succinyl-L-ornithine → glu-L + N2-Succinyl-L-glutamate 5-semialdehyde | cytosol | 2.6.1.81 | - | -
Succinylglutamic semialdehyde dehydrogenase | N2-Succinyl-L-glutamate 5-semialdehyde + H2O + Nicotinamide adenine dinucleotide → 2 H+ + Nicotinamide adenine dinucleotide - reduced + N2-Succinyl-L-glutamate | cytosol | 1.2.1.71 | - | -
Succinylglutamate desuccinylase | N2-Succinyl-L-glutamate + H2O → glu-L + Succinate | cytosol | 3.5.1.96 | - | -
Pyrroline-5-carboxylate reductase | 1-Pyrroline-5-carboxylate + 2 H+ + Nicotinamide adenine dinucleotide phosphate - reduced → Nicotinamide adenine dinucleotide phosphate + pro-L | cytosol | 1.5.1.2 | - | -
Proline dehydrogenase | Flavin adenine dinucleotide oxidized + pro-L → 1-Pyrroline-5-carboxylate + Flavin adenine dinucleotide reduced + H+ | cytosol | 1.5.-.-, 1.5.99.8 | - | - Closed in the default model.
Succinate-semialdehyde dehydrogenase (NAD) | H2O + Nicotinamide adenine dinucleotide + Succinic semialdehyde → 2 H+ + Nicotinamide adenine dinucleotide - reduced + Succinate | cytosol | 1.2.1.16, 1.2.1.24 | - | -
Succinate-semialdehyde dehydrogenase (NADP) | H2O + Nicotinamide adenine dinucleotide phosphate + Succinic semialdehyde → 2 H+ + Nicotinamide adenine dinucleotide phosphate - reduced + Succinate | cytosol | 1.2.1.16, 1.2.1.79 | - | -
Spermidine synthase | S-Adenosylmethioninamine + Putrescine → 5-Methylthioadenosine + H+ + Spermidine | cytosol | 2.5.1.16 | - | -
Methylthioadenosine nucleosidase | 5-Methylthioadenosine + H2O → 5-Methylthio-D-ribose + Adenine | cytosol | 3.2.2.16, 3.2.2.9 | - | -
5-methylthioribose kinase | 5-Methylthio-D-ribose + ATP C10H12N5O13P3 → 5-Methylthio-5-deoxy-D-ribose 1-phosphate + ADP C10H12N5O10P2 + H+ | cytosol | 2.7.1.100 | - | -
5-methylthioribose-1-phosphate isomerase | 5-Methylthio-5-deoxy-D-ribose 1-phosphate ⇌ 5-Methylthio-5-deoxy-D-ribulose 1-phosphate | cytosol | 5.3.1.23 | - | -
5-Methylthio-5-deoxy-D-ribulose 1-phosphate dehydratase | 5-Methylthio-5-deoxy-D-ribulose 1-phosphate → 2,3-diketo-5-methylthio-1-phosphopentane + H2O | cytosol | 4.2.1.109 | - | -
2,3-diketo-5-methylthio-1-phosphopentane degradation reaction | 2,3-diketo-5-methylthio-1-phosphopentane + H2O + O2 → 2-keto-4-methylthiobutyrate + Formate + 2 H+ + Phosphate | cytosol | - | - | -
2,3-diketo-5-methylthio-1-phosphopentane degradation reaction | 2,3-diketo-5-methylthio-1-phosphopentane + 3 H2O + 2 Nicotinamide adenine dinucleotide → 2-keto-4-methylthiobutyrate + Formate + 4 H+ + 2 Nicotinamide adenine dinucleotide - reduced + Phosphate | cytosol | - | - | -
Glutathionylspermidine synthetase | ATP C10H12N5O13P3 + Reduced glutathione + Spermidine → ADP C10H12N5O10P2 + Glutathionylspermidine + H+ + Phosphate | cytosol | 6.3.1.8, 6.3.1.9 | - | -
Glutathionylspermidine amidase | Glutathionylspermidine + H2O → Spermidine + Reduced glutathione | cytosol | 3.5.1.-, 3.5.1.78 | - | -
Spermidine acetyltransferase | Acetyl-CoA + Spermidine → N1-Acetylspermidine + Coenzyme A + H+ | cytosol | 2.3.1.57 | - | -
Spermidine acetyltransferase (N8) | Acetyl-CoA + Spermidine → N8-Acetylspermidine + Coenzyme A + H+ | cytosol | 2.3.1.57, 2.6.1.29 | - | -
Arginine succinyltransferase | arg-L + Succinyl-CoA → N2-Succinyl-L-arginine + Coenzyme A + H+ | cytosol | 2.3.1.109 | - | -
Succinylarginine dihydrolase | 2 H2O + 2 H+ + N2-Succinyl-L-arginine → N2-Succinyl-L-ornithine + CO2 + 2 Ammonium | cytosol | 3.5.3.23 | - | -
Ornithine Decarboxylase | H+ + Ornithine → CO2 + Putrescine | cytosol | 4.1.1.17 | - | -
Adenosylmethionine decarboxylase | S-Adenosyl-L-methionine + H+ → S-Adenosylmethioninamine + CO2 | cytosol | 4.1.1.50 | - | -
Aminopeptidase (pro-gly) | L-Prolinylglycine + H2O → pro-L + Glycine | cytosol | - | - | -
Arginine decarboxylase | arg-L + H+ → CO2 + Agmatine | periplasm | 4.1.1.19 | - | -
Carbamoyl-phosphate synthase (glutamine-hydrolysing) | 2 ATP C10H12N5O13P3 + gln-L + H2O + Bicarbonate → 2 ADP C10H12N5O10P2 + Carbamoyl phosphate + glu-L + 2 H+ + Phosphate | cytosol | 6.3.5.5 | - | -

Subsystem: Arginine and proline metabolism